# Cardiolipin Biosynthesis CL(20:4(5Z,8Z,11Z,14Z)/22:5(7Z,10Z,13Z,16Z,19Z)/22:5(4Z,7Z,10Z,13Z,16Z)/22:5(4Z,7Z,10Z,13Z,16Z)) (SMP0072194, PW073210)

Organism: Mus musculus
Category: Metabolic

## Summary
Cardiolipin (CL) is an important component of the inner mitochondrial membrane where it constitutes about 20% of the total lipid composition. It is essential for the optimal function of numerous enzymes that are involved in mitochondrial energy metabolism (Wikipedia). Cardiolipin biosynthesis occurs mainly in the mitochondria, but there also exists an alternative synthesis route for CDP-diacylglycerol that takes place in the endoplasmic reticulum. This second route may supplement this pathway. All membrane-localized enzymes are coloured dark green in the image. First, dihydroxyacetone phosphate (or glycerone phosphate) from glycolysis is used by the cytosolic enzyme glycerol-3-phosphate dehydrogenase [NAD(+)] to synthesize sn-glycerol 3-phosphate. Second, the mitochondrial outer membrane enzyme glycerol-3-phosphate acyltransferase esterifies an acyl-group to the sn-1 position of sn-glycerol 3-phosphate to form 1-acyl-sn-glycerol 3-phosphate (lysophosphatidic acid or LPA). Third, the enzyme 1-acyl-sn-glycerol-3-phosphate acyltransferase converts LPA into phosphatidic acid (PA or 1,2-diacyl-sn-glycerol 3-phosphate) by esterifying an acyl-group to the sn-2 position of the glycerol backbone. PA is then transferred to the inner mitochondrial membrane to continue cardiolipin synthesis. Fourth, magnesium-dependent phosphatidate cytidylyltransferase catalyzes the conversion of PA into CDP-diacylglycerol. Fifth, CDP-diacylglycerol--glycerol-3-phosphate 3-phosphatidyltransferase synthesizes phosphatidylglycerophosphate (PGP). Sixth, phosphatidylglycerophosphatase and protein-tyrosine phosphatase dephosphorylates PGP to form phosphatidylglycerol (PG). Last, cardiolipin synthase catalyzes the synthesis of cardiolipin by transferring a phosphatidyl group from a second CDP-diacylglycerol to PG. It requires a divalent metal cation cofactor.

## Proteins
Glycerol-3-phosphate acyltransferase 1, mitochondrial (Gpam, Q61586); Phosphatidylglycerophosphatase and protein-tyrosine phosphatase 1 (Ptpmt1, Q66GT5); CDP-diacylglycerol--glycerol-3-phosphate 3-phosphatidyltransferase, mitochondrial (Pgs1, Q8BHF7); Phosphatidate cytidylyltransferase 2 (Cds2, Q99L43); 1-acyl-sn-glycerol-3-phosphate acyltransferase epsilon (Agpat5, Q9D1E8); Cardiolipin synthase (CMP-forming) (Crls1, Q80ZM8); Glycerol-3-phosphate dehydrogenase [NAD(+)], cytoplasmic (Gpd1, P13707)

## Metabolites
Arachidonyl-CoA; CDP-DG(20:4(5Z,8Z,11Z,14Z)/22:5(7Z,10Z,13Z,16Z,19Z)); CDP-DG(22:5(4Z,7Z,10Z,13Z,16Z)/22:5(4Z,7Z,10Z,13Z,16Z)); CL(20:4(5Z,8Z,11Z,14Z)/22:5(7Z,10Z,13Z,16Z,19Z)/22:5(4Z,7Z,10Z,13Z,16Z)/22:5(4Z,7Z,10Z,13Z,16Z)); Clupanodonoyl-CoA; Coenzyme A; Cytidine monophosphate; Cytidine triphosphate; Dihydroxyacetone phosphate; Glycerol 3-phosphate; Hydrogen Ion; LPA(20:4(5Z,8Z,11Z,14Z)/0:0); NAD; NADH; PA(20:4(5Z,8Z,11Z,14Z)/22:5(7Z,10Z,13Z,16Z,19Z)); PG(20:4(5Z,8Z,11Z,14Z)/22:5(7Z,10Z,13Z,16Z,19Z)); PGP(20:4(5Z,8Z,11Z,14Z)/22:5(7Z,10Z,13Z,16Z,19Z)); Phosphate; Pyrophosphate; Water

## Reactions
1. NADH + Dihydroxyacetone phosphate + Hydrogen Ion => NAD + Glycerol 3-phosphate; enzyme: Glycerol-3-phosphate dehydrogenase [NAD(+)], cytoplasmic (Gpd1)
2. Arachidonyl-CoA + Glycerol 3-phosphate => Coenzyme A + LPA(20:4(5Z,8Z,11Z,14Z)/0:0); enzyme: Glycerol-3-phosphate acyltransferase 1, mitochondrial (Gpam)
3. Clupanodonoyl-CoA + LPA(20:4(5Z,8Z,11Z,14Z)/0:0) => Coenzyme A + PA(20:4(5Z,8Z,11Z,14Z)/22:5(7Z,10Z,13Z,16Z,19Z)); enzyme: 1-acyl-sn-glycerol-3-phosphate acyltransferase epsilon (Agpat5)
4. Transport: PA(20:4(5Z,8Z,11Z,14Z)/22:5(7Z,10Z,13Z,16Z,19Z)) [Mitochondrial Outer Membrane] => PA(20:4(5Z,8Z,11Z,14Z)/22:5(7Z,10Z,13Z,16Z,19Z)) [Mitochondrial Inner Membrane]
5. Cytidine triphosphate + PA(20:4(5Z,8Z,11Z,14Z)/22:5(7Z,10Z,13Z,16Z,19Z)) => CDP-DG(20:4(5Z,8Z,11Z,14Z)/22:5(7Z,10Z,13Z,16Z,19Z)) + Pyrophosphate; enzyme: Phosphatidate cytidylyltransferase 2 (Cds2); EC 2.7.7.41
6. CDP-DG(20:4(5Z,8Z,11Z,14Z)/22:5(7Z,10Z,13Z,16Z,19Z)) + Glycerol 3-phosphate => Cytidine monophosphate + PGP(20:4(5Z,8Z,11Z,14Z)/22:5(7Z,10Z,13Z,16Z,19Z)); enzyme: CDP-diacylglycerol--glycerol-3-phosphate 3-phosphatidyltransferase, mitochondrial (Pgs1); EC 2.7.8.5
7. PGP(20:4(5Z,8Z,11Z,14Z)/22:5(7Z,10Z,13Z,16Z,19Z)) + Water => PG(20:4(5Z,8Z,11Z,14Z)/22:5(7Z,10Z,13Z,16Z,19Z)) + Phosphate; enzyme: Phosphatidylglycerophosphatase and protein-tyrosine phosphatase 1 (Ptpmt1)
8. PG(20:4(5Z,8Z,11Z,14Z)/22:5(7Z,10Z,13Z,16Z,19Z)) + CDP-DG(22:5(4Z,7Z,10Z,13Z,16Z)/22:5(4Z,7Z,10Z,13Z,16Z)) => Cytidine monophosphate + CL(20:4(5Z,8Z,11Z,14Z)/22:5(7Z,10Z,13Z,16Z,19Z)/22:5(4Z,7Z,10Z,13Z,16Z)/22:5(4Z,7Z,10Z,13Z,16Z)); enzyme: Cardiolipin synthase (CMP-forming) (Crls1)

## Linked pathways
Glycolysis via Dihydroxyacetone phosphate